One subsystem of C_scindens_ATCC35704 (cumbof/muODE), a genome-scale metabolic model of an organism or community that the file does not name: 15 reactions and 5 genes.

1. L-Leucine:2-oxoglutarate aminotransferase, EC 2.6.1.42
   2-Oxoglutarate + L-Leucine ⇌ L-Glutamate + 4MOP  (cytosol)
   Genes: CP036170_1_3327

2. L-Valine:2-oxoglutarate aminotransferase, EC 2.6.1.42
   2-Oxoglutarate + L-Valine ⇌ L-Glutamate + 3-Methyl-2-oxobutanoate  (cytosol)
   Genes: CP036170_1_3327

3. L-Isoleucine:2-oxoglutarate aminotransferase, EC 2.6.1.42
   2-Oxoglutarate + L-Isoleucine ⇌ L-Glutamate + 3MOP  (cytosol)
   Genes: CP036170_1_3327

4. 2,3-Dihydroxy-3-methylbutanoate hydro-lyase, EC 4.2.1.9
   2,3-Dihydroxy-isovalerate → H2O + 3-Methyl-2-oxobutanoate  (cytosol)
   Genes: CP036170_1_2786

5. (R)-2,3-Dihydroxy-3-methylbutanoate hydro-lyase, EC 4.2.1.9
   (2R)-2,3-dihydroxy-3-methylbutanoate → H2O + 3-Methyl-2-oxobutanoate  (cytosol)
   Genes: CP036170_1_2786

6. pyruvate:pyruvate acetaldehydetransferase (decarboxylating), EC 2.2.1.6
   H+ + 2 Pyruvate → CO2 + ALCTT  (cytosol)
   Genes: CP036170_1_2787 or CP036170_1_3329

7. 2-Acetolactate pyruvate-lyase (carboxylating), EC 2.2.1.6
   ALCTT + TPP ⇌ Pyruvate + 2-Hydroxyethyl-ThPP  (cytosol)
   Genes: CP036170_1_2787 or CP036170_1_3329

8. pyruvate:thiamin diphosphate acetaldehydetransferase (decarboxylating), EC 2.2.1.6
   H+ + Pyruvate + TPP → CO2 + 2-Hydroxyethyl-ThPP  (cytosol)
   Genes: CP036170_1_2787 or CP036170_1_3329

9. (S)-2-Aceto-2-hydroxybutanoate pyruvate-lyase (carboxylating), EC 2.2.1.6
   2-Hydroxyethyl-ThPP + 2-Oxobutyrate ⇌ TPP + 2-Aceto-2-hydroxybutanoate  (cytosol)
   Genes: CP036170_1_2787 or CP036170_1_3329

10. (S)-2-Acetolactate pyruvate-lyase (carboxylating), EC 2.2.1.6
   TPP + (2S)-2-hydroxy-2-methyl-3-oxobutanoate ⇌ Pyruvate + 2-Hydroxyethyl-ThPP  (cytosol)
   Genes: CP036170_1_2787 or CP036170_1_3329

11. pyruvate:2-oxobutanoate acetaldehydetransferase (decarboxylating), EC 2.2.1.6
   H+ + Pyruvate + 2-Oxobutyrate → CO2 + 2-Aceto-2-hydroxybutanoate  (cytosol)
   Genes: CP036170_1_2787 or CP036170_1_3329

12. ketol-acid reductoisomerase (2-Acetolactate), EC 1.1.1.86
   H+ + NADPH + 2-Aceto-2-hydroxybutanoate ⇌ NADP + 2,3-Dihydroxy-3-methylvalerate  (cytosol)
   Genes: CP036170_1_3081

13. (R)-2,3-Dihydroxy-3-methylpentanoate hydro-lyase, EC 4.2.1.9
   2,3-Dihydroxy-3-methylvalerate → H2O + 3MOP  (cytosol)
   Genes: CP036170_1_2786

14. dihydroxy-acid dehydratase (2,3-dihydroxy-3-methylpentanoate), EC 4.2.1.9
   2,3-Dihydroxy-3-methylvalerate → H2O + (R)-2-Oxo-3-methylpentanoate  (cytosol)
   Genes: CP036170_1_2786

15. pyruvate:pyruvate acetaldehydetransferase (decarboxylating), EC 2.2.1.6
   H+ + 2 Pyruvate → CO2 + (2S)-2-hydroxy-2-methyl-3-oxobutanoate  (cytosol)
   Genes: CP036170_1_2787 or CP036170_1_3329

Genes: CP036170_1_2787, CP036170_1_3329, CP036170_1_3327, CP036170_1_2786, CP036170_1_3081

Subsystem: L-isoleucine biosynthesis IV